One subsystem of 1798.4 (emmamglass/ProbioticsAndWomensHealth), a genome-scale metabolic model of Mycobacterium triviale: 20 reactions and 43 genes.
The model file names no subsystems; reactions are grouped by the subsystem or pathway that their identifiers have in BiGG, VMH, KEGG or MetaCyc, so a group may be only a fragment of its pathway.
Identifiers like dex:HWD60_13890 are KEGG genes, often of other species, which seem to stand in for this genome's matching genes.

1. (3S)-3-Hydroxyacyl-CoA hydro-lyase, EC 4.2.1.-, 4.2.1.134, 4.2.1.17
   (S)-3-Hydroxyacyl-CoA <-> trans-2-Enoyl-CoA + H2O  (cytosol)
   Genes: dex:HWD60_13890

2. 3-ketoacyl-CoA thiolase, EC 2.3.1.16
   3-Oxododecanoyl-CoA + CoA <-> Acetyl-CoA + Decanoyl-CoA  (cytosol)
   Genes: mkr:MKOR_28560 or mkr:MKOR_40750 or mjd:JDM601_2546

3. Acetyl-Coa C-Acyltransferase, Putative / 3-Ketoacyl-Coa Thiolase, Putative, EC 2.3.1.16, 2.3.1.9
   Butyryl-CoA + Acetyl-CoA <-> 3-Oxohexanoyl-CoA + CoA  (cytosol)
   Genes: barc:AOA65_0022 or mkr:MKOR_07890 or mkr:MKOR_28430 or mkr:MKOR_28560 or mthn:4412656_01414 or ntp:CRH09_19100 or mhib:MHIB_27030 or sjp:SJA_C1-02090 or asd:AS9A_0436 or mkr:MKOR_40140 or mkr:MKOR_00140 or mter:4434518_00863 or abf:AMK58_22500 or mkr:MKOR_40750 or mkr:MKOR_35940 or mid:MIP_01433 or mkr:MKOR_35670 or mjd:JDM601_3713 or mjd:JDM601_2546 or mhib:MHIB_08170

4. 3-Hydroxyacyl-Coa Dehydrogenase (C6:0), EC 1.1.1.211, 1.1.1.35
   NADH + H+ + 3-Oxohexanoyl-CoA <-> NAD + (S)-Hydroxyhexanoyl-CoA  (cytosol)
   Genes: mkr:MKOR_00130 or myv:G155_00535 or mkr:MKOR_37930 or mcht:MCHIJ_08190 or cbw:RR42_s3042

5. Enoyl-Coa Hydratase (C6:0), EC 4.2.1.-, 4.2.1.17, 4.2.1.74
   (S)-Hydroxyhexanoyl-CoA <-> (2E)-Hexenoyl-CoA + H2O  (cytosol)
   Genes: mjd:JDM601_3704 or mter:4434518_01003 or mye:AB431_01850 or dex:HWD60_13890 or mkr:MKOR_00130 or mphl:MPHLCCUG_00894 or mkr:MKOR_39100 or mjd:JDM601_1121 or myn:MyAD_06365 or mkr:MKOR_18100 or mjd:JDM601_1421 or mkr:MKOR_16150 or mkr:MKOR_10200 or mkr:MKOR_37930 or mkr:MKOR_33310 or mjd:JDM601_1016 or mkr:MKOR_23170 or mhib:MHIB_30470 or mkr:MKOR_36310 or mkr:MKOR_38320

6. 3-ketoacyl-CoA thiolase, EC 2.3.1.155, 2.3.1.16
   3-Oxopalmitoyl-CoA + CoA <-> Acetyl-CoA + Myristoyl-CoA  (cytosol)
   Genes: mkr:MKOR_28560 or mkr:MKOR_40750 or mjd:JDM601_2546

7. Acetyl-Coa C-Acyltransferase, Putative / 3-Ketoacyl-Coa Thiolase, Putative, EC 2.3.1.16
   Acetyl-CoA + Hexanoyl-CoA <-> 3-Oxooctanoyl-CoA + CoA  (cytosol)
   Genes: mkr:MKOR_28560 or mkr:MKOR_40750 or mjd:JDM601_2546

8. 3-Hydroxyacyl-Coa Dehydrogenase (C8:0), EC 1.1.1.211, 1.1.1.35
   NADH + H+ + 3-Oxooctanoyl-CoA <-> NAD + (S)-Hydroxyoctanoyl-CoA  (cytosol)
   Genes: mkr:MKOR_00130 or myv:G155_00535 or mkr:MKOR_37930 or mcht:MCHIJ_08190 or cbw:RR42_s3042

9. Enoyl-Coa Hydratase (C8:0), EC 4.2.1.17, 4.2.1.74
   (S)-Hydroxyoctanoyl-CoA <-> (2E)-Octenoyl-CoA + H2O  (cytosol)
   Genes: mjd:JDM601_3704 or mter:4434518_01003 or mye:AB431_01850 or dex:HWD60_13890 or mkr:MKOR_00130 or mphl:MPHLCCUG_00894 or mkr:MKOR_39100 or mjd:JDM601_1121 or myn:MyAD_06365 or mkr:MKOR_18100 or mjd:JDM601_1421 or mkr:MKOR_16150 or mkr:MKOR_10200 or mkr:MKOR_37930 or mkr:MKOR_33310 or mjd:JDM601_1016 or mkr:MKOR_23170 or mhib:MHIB_30470 or mkr:MKOR_36310 or mkr:MKOR_38320

10. 3-ketoacyl-CoA thiolase, EC 2.3.1.16
   3-Oxotetradecanoyl-CoA + CoA <-> Acetyl-CoA + Lauroyl-CoA  (cytosol)
   Genes: mkr:MKOR_28560 or mkr:MKOR_40750 or mjd:JDM601_2546

11. 3-ketoacyl-CoA thiolase, EC 2.3.1.16
   3-Oxodecanoyl-CoA + CoA <-> Acetyl-CoA + Octanoyl-CoA  (cytosol)
   Genes: mkr:MKOR_28560 or mkr:MKOR_40750 or mjd:JDM601_2546

12. 3-Hydroxyacyl-Coa Dehydrogenase (C12:0), EC 1.1.1.211, 1.1.1.35
   NADH + H+ + 3-Oxododecanoyl-CoA <-> NAD + (S)-3-Hydroxydodecanoyl-CoA  (cytosol)
   Genes: mkr:MKOR_00130 or myv:G155_00535 or mkr:MKOR_37930 or mcht:MCHIJ_08190 or cbw:RR42_s3042

13. Enoyl-Coa Hydratase (C12:0), EC 4.2.1.17, 4.2.1.74
   (S)-3-Hydroxydodecanoyl-CoA <-> (2E)-Dodecenoyl-CoA + H2O  (cytosol)
   Genes: mjd:JDM601_3704 or mter:4434518_01003 or mye:AB431_01850 or dex:HWD60_13890 or mkr:MKOR_00130 or mphl:MPHLCCUG_00894 or mkr:MKOR_39100 or mjd:JDM601_1121 or myn:MyAD_06365 or mkr:MKOR_18100 or mjd:JDM601_1421 or mkr:MKOR_16150 or mkr:MKOR_10200 or mkr:MKOR_37930 or mkr:MKOR_33310 or mjd:JDM601_1016 or mkr:MKOR_23170 or mhib:MHIB_30470 or mkr:MKOR_36310 or mkr:MKOR_38320

14. 3-Hydroxyacyl-Coa Dehydrogenase (C14:0), EC 1.1.1.211, 1.1.1.35
   NADH + H+ + 3-Oxotetradecanoyl-CoA <-> NAD + (S)-3-Hydroxytetradecanoyl-CoA  (cytosol)
   Genes: mkr:MKOR_00130 or myv:G155_00535 or mkr:MKOR_37930 or mcht:MCHIJ_08190 or cbw:RR42_s3042

15. Enoyl-Coa Hydratase (C14:0), EC 4.2.1.17, 4.2.1.74
   (S)-3-Hydroxytetradecanoyl-CoA <-> (2E)-Tetradecenoyl-CoA + H2O  (cytosol)
   Genes: mjd:JDM601_3704 or mter:4434518_01003 or mye:AB431_01850 or dex:HWD60_13890 or mkr:MKOR_00130 or mphl:MPHLCCUG_00894 or mkr:MKOR_39100 or mjd:JDM601_1121 or myn:MyAD_06365 or mkr:MKOR_18100 or mjd:JDM601_1421 or mkr:MKOR_16150 or mkr:MKOR_10200 or mkr:MKOR_37930 or mkr:MKOR_33310 or mjd:JDM601_1016 or mkr:MKOR_23170 or mhib:MHIB_30470 or mkr:MKOR_36310 or mkr:MKOR_38320

16. 3-Hydroxyacyl-Coa Dehydrogenase (C16:0), EC 1.1.1.211, 1.1.1.35
   NADH + H+ + 3-Oxopalmitoyl-CoA <-> NAD + (S)-3-Hydroxyhexadecanoyl-CoA  (cytosol)
   Genes: mkr:MKOR_00130 or myv:G155_00535 or mkr:MKOR_37930 or mcht:MCHIJ_08190 or cbw:RR42_s3042

17. Enoyl-Coa Hydratase (C16:0), EC 4.2.1.17, 4.2.1.74
   (S)-3-Hydroxyhexadecanoyl-CoA <-> (2E)-Hexadecenoyl-CoA + H2O  (cytosol)
   Genes: mjd:JDM601_3704 or mter:4434518_01003 or mye:AB431_01850 or dex:HWD60_13890 or mkr:MKOR_00130 or mphl:MPHLCCUG_00894 or mkr:MKOR_39100 or mjd:JDM601_1121 or myn:MyAD_06365 or mkr:MKOR_18100 or mjd:JDM601_1421 or mkr:MKOR_16150 or mkr:MKOR_10200 or mkr:MKOR_37930 or mkr:MKOR_33310 or mjd:JDM601_1016 or mkr:MKOR_23170 or mhib:MHIB_30470 or mkr:MKOR_36310 or mkr:MKOR_38320

18. (3S)-3-Hydroxyacyl-CoA:NAD+ oxidoreductase, EC 1.1.1.-, 1.1.1.211, 1.1.1.35
   (S)-3-Hydroxyacyl-CoA + NAD <-> 3-Oxoacyl-CoA + NADH + H+  (cytosol)
   Genes: myv:G155_00535 or mcht:MCHIJ_08190

19. 3-Hydroxyacyl-Coa Dehydrogenase (C10:0), EC 1.1.1.211, 1.1.1.35
   NADH + H+ + 3-Oxodecanoyl-CoA <-> NAD + (S)-Hydroxydecanoyl-CoA  (cytosol)
   Genes: myv:G155_00535 or mcht:MCHIJ_08190 or cbw:RR42_s3042

20. Enoyl-Coa Hydratase (C10:0), EC 4.2.1.17, 4.2.1.74
   (S)-Hydroxydecanoyl-CoA <-> (2E)-Decenoyl-CoA + H2O  (cytosol)
   Genes: mjd:JDM601_3704 or mter:4434518_01003 or mye:AB431_01850 or dex:HWD60_13890 or mkr:MKOR_00130 or mphl:MPHLCCUG_00894 or mkr:MKOR_39100 or mjd:JDM601_1121 or myn:MyAD_06365 or mkr:MKOR_18100 or mjd:JDM601_1421 or mkr:MKOR_16150 or mkr:MKOR_10200 or mkr:MKOR_37930 or mkr:MKOR_33310 or mjd:JDM601_1016 or mkr:MKOR_23170 or mhib:MHIB_30470 or mkr:MKOR_36310 or mkr:MKOR_38320

Genes: mjd:JDM601_3704, mter:4434518_01003, mye:AB431_01850, dex:HWD60_13890, mkr:MKOR_00130, mphl:MPHLCCUG_00894, mkr:MKOR_39100, mjd:JDM601_1121, myn:MyAD_06365, mkr:MKOR_18100, mjd:JDM601_1421, mkr:MKOR_16150, mkr:MKOR_10200, mkr:MKOR_37930, mkr:MKOR_33310, mjd:JDM601_1016, mkr:MKOR_23170, mhib:MHIB_30470, mkr:MKOR_36310, mkr:MKOR_38320, barc:AOA65_0022, mkr:MKOR_07890, mkr:MKOR_28430, mkr:MKOR_28560, mthn:4412656_01414, ntp:CRH09_19100, mhib:MHIB_27030, sjp:SJA_C1-02090, asd:AS9A_0436, mkr:MKOR_40140, mkr:MKOR_00140, mter:4434518_00863, abf:AMK58_22500, mkr:MKOR_40750, mkr:MKOR_35940, mid:MIP_01433, mkr:MKOR_35670, mjd:JDM601_3713, mjd:JDM601_2546, mhib:MHIB_08170, myv:G155_00535, mcht:MCHIJ_08190, cbw:RR42_s3042

Subsystem: Fatty acid elongation